727.972 (emmamglass/PATHGENN): Histidine metabolism
Organism: Haemophilus influenzae
10 reactions and 10 genes.
The model file names no subsystems; reactions are grouped by the subsystem or pathway that their identifiers have in BiGG, VMH, KEGG or MetaCyc, so a group may be only a fragment of its pathway.
Gene identifiers with a prefix, such as hin:HI0468, appear to be sequence matches in KEGG and can belong to other species.

1. Phosphoribosyladenosine Triphosphate:Pyrophosphate Phosphoribosyltransferase, EC 2.4.2.17
   ATP + PRPP → Phosphoribosyl-ATP + PPi + H+  (cytosol)
   Genes: hin:HI0468

2. Phosphoribosyl-Atp Pyrophosphatase, EC 3.6.1.31
   H2O + Phosphoribosyl-ATP → Phosphoribosyl-AMP + PPi + 2 H+  (cytosol)
   Genes: hin:HI0475 or vff:VITFI_CDS0187

3. 1-(5-phospho-D-ribosyl)-AMP 1,6-hydrolase, EC 3.5.4.19
   H2O + Phosphoribosyl-AMP ⇌ phosphoribosylformiminoaicar-phosphate  (cytosol)
   Genes: hin:HI0475 or vff:VITFI_CDS0187

4. 1-(5-Phosphoribosyl)-5-[(5-Phosphoribosylamino)Methylideneamino]Imidazole-4-Carboxamide Ketol-Isomerase, EC 5.3.1.16
   phosphoribosylformiminoaicar-phosphate ⇌ phosphoribulosylformimino-AICAR-phosphate  (cytosol)
   Genes: hin:HI0473

5. GLUTAMIDOTRANS-RXN, EC 2.4.2.-, 4.1.3.-, 4.3.2.10
   phosphoribulosylformimino-AICAR-phosphate + L-Glutamine → D-erythro-imidazol-glycerol-phosphate + L-Glutamate + H+ + AICAR  (cytosol)
   Genes: hiu:HIB_06040 or hit:NTHI0603

6. 5-Amino-2-oxopentanoate:2-oxoglutarate aminotransferase, EC 2.6.1.9
   imidazole acetol-phosphate + L-Glutamate ⇌ L-histidinol-phosphate + 2-Oxoglutarate  (cytosol)
   Genes: hif:HIBPF_11050 or hiq:CGSHiGG_05595

7. HISTIDPHOS-RXN, EC 3.1.3.15
   H2O + L-histidinol-phosphate → Phosphate + L-Histidinol  (cytosol)
   Genes: hip:CGSHiEE_00635

8. Histidinol dehydrogenase, EC 1.1.1.23
   L-Histidinol + NAD ⇌ NADH + H+ + L-Histidinal  (cytosol)
   Genes: hiq:CGSHiGG_05590

9. Histidinal dehydrogenase, EC 1.1.1.23
   L-Histidinal + H2O + NAD ⇌ L-Histidine + NADH + 2 H+  (cytosol)
   Genes: hiq:CGSHiGG_05590

10. D-erythro-1-(Imidazol-4-yl)glycerol 3-phosphate hydro-lyase, EC 4.2.1.19
   D-erythro-imidazol-glycerol-phosphate → H2O + imidazole acetol-phosphate  (cytosol)
   Genes: hip:CGSHiEE_00635